One subsystem of EMBL GEMs Porphyromonas endodontalis ATCC 35406, a genome-scale metabolic model of Porphyromonas endodontalis ATCC 35406: 11 reactions and 8 genes.
The model file names no subsystems; reactions are grouped by the subsystem or pathway that their identifiers have in BiGG, VMH, KEGG or MetaCyc, so a group may be only a fragment of its pathway.

- 2-Amino-4-hydroxy-6-(erythro-1,2,3-trihydroxypropyl)dihydropteridine triphosphate + 3 H2O => Dihydroneopterin + 2 H+ + 3 Phosphate in the cytosol. Alkaline phosphatase  Dihydroneopterin (EC 3.1.3.1), encoded by LA319_RS03245.
- 7,8-Dihydrofolate + NADP+ <=> NADPH + Folate in the cytosol. Dihydrofolate reductase, encoded by WP_004334224.1.
- 2 H+ + 5forthf c => 5,10-Methenyltetrahydrofolate + Ammonium in the cytosol. Formimidoyltransferase cyclodeaminase reversible (EC 4.3.1.4), no gene assigned.
- H2O + 5,10-Methenyltetrahydrofolate <=> 10-Formyltetrahydrofolate + H+ in the cytosol. Methenyltetrahydrofolate cyclohydrolase (EC 3.5.4.9), encoded by LA319_RS04715 or LA319_RS01855 or WP_040579951.1.
- 5,10-Methylenetetrahydrofolate + NADP+ <=> 5,10-Methenyltetrahydrofolate + NADPH in the cytosol. Methylenetetrahydrofolate dehydrogenase (NADP) (EC 1.5.1.5), encoded by WP_040579951.1.
- H2O + 5,10-Methenyltetrahydrofolate => 5-Formyltetrahydrofolate + H+ in the cytosol. Tetrahydrofolate aminomethyltransferase (EC 2.1.2.10), encoded by glyA.
- 5-Formyltetrahydrofolate + ATP => ADP + 5,10-Methenyltetrahydrofolate + Phosphate in the cytosol. 5 formethyltetrahydrofolate cyclo ligase (EC 6.3.3.2), encoded by LA319_RS02195.
- 5-Formyltetrahydrofolate + L-Glutamate + H+ => 5,6,7,8-Tetrahydrofolate + N-Formyl-L-glutamate in the cytosol. 5-Formyltetrahydrofolate (EC 2.1.2.5), encoded by ftcD.
- ATP + Formate + 5,6,7,8-Tetrahydrofolate => 10-Formyltetrahydrofolate + ADP + Phosphate in the cytosol. Formate-tetrahydrofolate ligase (EC 6.3.4.3), encoded by LA319_RS04715 or WP_040579951.1.
- L-Glutamate + 5forthf c <=> H+ + 5,6,7,8-Tetrahydrofolate + N-Formimidoyl-L-glutamate in the cytosol. Formimidoyltransferase cyclodeaminase (EC 4.3.1.4), encoded by ftcD.
- Glycolaldehyde + H2O + NAD+ => Glycolate + 2 H+ + NADH in the cytosol. Glycolaldehyde dehydrogenase (EC 1.2.1.21), no gene assigned.

Genes: LA319_RS03245, WP_004334224.1, LA319_RS02195, LA319_RS04715, WP_040579951.1, ftcD, LA319_RS01855, glyA

Subsystem: Folate Metabolism